Cardiolipin Biosynthesis CL(15:0/16:0/18:0/21:0) (PW280884)

Organism: Mus musculus
Category: Metabolic
Propagated by homology from PW206401

Summary
Cardiolipin (CL) is an important component of the inner mitochondrial membrane where it constitutes about 20% of the total lipid composition. It is essential for the optimal function of numerous enzymes that are involved in mitochondrial energy metabolism (Wikipedia). Cardiolipin biosynthesis occurs mainly in the mitochondria, but there also exists an alternative synthesis route for CDP-diacylglycerol that takes place in the endoplasmic reticulum. This second route may supplement this pathway. All membrane-localized enzymes are coloured dark green in the image. First, dihydroxyacetone phosphate (or glycerone phosphate) from glycolysis is used by the cytosolic enzyme glycerol-3-phosphate dehydrogenase [NAD(+)] to synthesize sn-glycerol 3-phosphate. Second, the mitochondrial outer membrane enzyme glycerol-3-phosphate acyltransferase esterifies an acyl-group to the sn-1 position of sn-glycerol 3-phosphate to form 1-acyl-sn-glycerol 3-phosphate (lysophosphatidic acid or LPA). Third, the enzyme 1-acyl-sn-glycerol-3-phosphate acyltransferase converts LPA into phosphatidic acid (PA or 1,2-diacyl-sn-glycerol 3-phosphate) by esterifying an acyl-group to the sn-2 position of the glycerol backbone. PA is then transferred to the inner mitochondrial membrane to continue cardiolipin synthesis. Fourth, magnesium-dependent phosphatidate cytidylyltransferase catalyzes the conversion of PA into CDP-diacylglycerol. Fifth, CDP-diacylglycerol--glycerol-3-phosphate 3-phosphatidyltransferase synthesizes phosphatidylglycerophosphate (PGP). Sixth, phosphatidylglycerophosphatase and protein-tyrosine phosphatase dephosphorylates PGP to form phosphatidylglycerol (PG). Last, cardiolipin synthase catalyzes the synthesis of cardiolipin by transferring a phosphatidyl group from a second CDP-diacylglycerol to PG. It requires a divalent metal cation cofactor.